Selenocompound metabolism in Francisella tularensis subsp. tularensis SCHU S4
Subsystem of 177416.18 (emmamglass/PATHGENN), a genome-scale metabolic model of Francisella tularensis subsp. tularensis SCHU S4. It holds 4 reactions and 12 genes.
The model file names no subsystems; reactions are grouped by the subsystem or pathway that their identifiers have in BiGG, VMH, KEGG or MetaCyc, so a group may be only a fragment of its pathway.
Gene identifiers with a prefix, such as bja:bll1475, appear to be sequence matches in KEGG and can belong to other species.

- Selenate + ATP <=> PPi + Adenylylselenate in the cytosol. ATP:selenate adenylyltransferase (EC 2.7.7.4), encoded by bja:bll1475 or gbm:Gbem_1629 or hna:Hneap_1498 or brk:CWS35_01960 or ftu:FTT_1050c or arn:CGK93_17580 or pmob:HG718_01310.
- Selenite + 3 NADPH + 4 H+ <=> 3 H2O + 3 NADP + Selenide in the cytosol. Hydrogen selenide:NADP+ oxidoreductase (EC 1.8.1.-, 1.8.1.9), encoded by cthm:CFE_1006 or mkn:MKAN_27165 or haly:HYG82_07210 or ftu:FTT_0489c.
- Selenide + H2O + ATP <=> Selenophosphate + Phosphate + AMP + H+ in the cytosol. Selenide,Water Dikinase (EC 2.7.9.3), encoded by metu:GNH96_04815.
- Methylselenic acid + 2 NADPH + 3 H+ <=> Methaneselenol + 2 H2O + 2 NADP in the cytosol. methaneselenol:NADP+ oxidoreductase (EC 1.8.1.9), encoded by cthm:CFE_1006 or mkn:MKAN_27165 or haly:HYG82_07210 or ftu:FTT_0489c.

Genes: bja:bll1475, gbm:Gbem_1629, hna:Hneap_1498, brk:CWS35_01960, ftu:FTT_1050c, arn:CGK93_17580, pmob:HG718_01310, metu:GNH96_04815, cthm:CFE_1006, mkn:MKAN_27165, haly:HYG82_07210, ftu:FTT_0489c